A KEGG organism pathway
Organism: Pseudomonas paraeruginosa (Prokaryotes > Bacteria > other Gammaproteobacteria > Pseudomonas)
Genes are placed on KEGG's reference pathway by orthology. The organism may not use every step.
Only part of this genome's gene assignments is listed here.

Genes
- B7D75_03545: DNA-directed RNA polymerase subunit alpha [K03040; EC 2.7.7.6]
- rpoB (B7D75_03385): DNA-directed RNA polymerase subunit beta [K03043; EC 2.7.7.6]
- rpoC (B7D75_03390): DNA-directed RNA polymerase subunit beta' [K03046; EC 2.7.7.6]

The pathway described above: RNA polymerase - Pseudomonas paraeruginosa
KEGG pathway ppaa03020
Class: Genetic Information Processing > Transcription
